AGORA2 Staphylococcus aureus M0150: Reactions with no subsystem
Organism: Staphylococcus aureus M0150
15 reactions and 20 genes.

1. ATP synthase (four protons for one ATP), EC 3.6.3.14
   ADP [cytosol] + 4 H+ [extracellular space] + phosphate [cytosol] => ATP [cytosol] + H2O [cytosol] + 3 H+ [cytosol]
   Genes: SWS_RS05245 and SWS_RS05235 and SWS_RS05225 and SWS_RS05240 and unknown genes and SWS_RS05230
   MetaNetX MNXR81785

2. cytochrome oxidase bd (ubiquinol-8: 2 protons), EC 1.10.3.14
   2 H+ [cytosol] + 0.5 O2 [cytosol] + Ubiquinol-8 [cytosol] => H2O [cytosol] + 2 H+ [extracellular space] + Ubiquinone-8 [cytosol]
   Genes: 1157012.3.1832.peg or 1157012.3.1833.peg
   MetaNetX MNXR55178

3. hydrogenase (ubiquinone-8: 2 protons), EC 1.12.99.6
   Hydrogen [cytosol] + 2 H+ [cytosol] + Ubiquinone-8 [cytosol] => 2 H+ [extracellular space] + Ubiquinol-8 [cytosol]
   Genes: unknown genes and SWS_RS13365 and unknown genes
   MetaNetX MNXR69266

4. NADH dehydrogenase (ubiquinone-8 ), EC 1.6.5.3
   H+ + NADH + Ubiquinone-8 => NAD+ + Ubiquinol-8  (cytosol)
   Genes: (SWS_RS12660 or SWS_RS12645) or SWS_RS10255
   MetaNetX MNXR83430

5. Nitrate reductase (Ubiquinol-8), EC 1.7.99.4
   2 H+ [cytosol] + Nitrate [cytosol] + Ubiquinol-8 [cytosol] => H2O [cytosol] + 2 H+ [extracellular space] + Nitrite [cytosol] + Ubiquinone-8 [cytosol]
   Genes: 1157012.3.498_3.peg or 1157012.3.499_4.peg or 1157012.3.500_2.peg or 1157012.3.501_1.peg
   MetaNetX MNXR55771

6. nitrite Reductase (NADH), EC 1.7.1.15
   5 H+ + 3 NADH + Nitrite => 2 H2O + 3 NAD+ + Ammonium  (cytosol)
   Genes: 1157012.3.504_49.peg
   MetaNetX MNXR83471

7. Nitrite reductase (NADP), EC 1.7.1.4
   5 H+ + 3 NADPH + Nitrite => 2 H2O + 3 NADP+ + Ammonium  (cytosol)
   Genes: 1157012.3.504_49.peg
   MetaNetX MNXR83472

8. Cytochrome oxidase, proton pump (Menaquinol), EC 1.10.3.12
   4 H+ [cytosol] + Menaquinol 8 [cytosol] + 0.5 O2 [cytosol] => H2O [cytosol] + 4 H+ [extracellular space] + Menaquinone 8 [cytosol]
   Genes: 1157012.3.1804_10.peg or 1157012.3.1805_9.peg or 1157012.3.1806_11.peg or 1157012.3.1807_12.peg

9. NADH dehydrogenase (menaquinone-8 & 0 protons), EC 1.6.5.3
   H+ + Menaquinone 8 + NADH => Menaquinol 8 + NAD+  (cytosol)
   Genes: (SWS_RS12660 or SWS_RS12645) or SWS_RS10255
   MetaNetX MNXR83428

10. cytochrome oxidase bd (menaquinol-8: 2 protons), EC 1.10.3.12
   2 H+ [cytosol] + Menaquinol 8 [cytosol] + 0.5 O2 [cytosol] => H2O [cytosol] + 2 H+ [extracellular space] + Menaquinone 8 [cytosol]
   Genes: 1157012.3.1832.peg or 1157012.3.1833.peg
   MetaNetX MNXR68616

11. bio1
   0.0079397 10-Formyltetrahydrofolate + 0.0079397 2-Demethylmenaquinone 8 + 0.0079397 5-Methyltetrahydrofolate + 0.0079397 acyl carrier protein + 0.0018061 Peptidoglycan polymer (n subunits) + 0.0079397 Adenosylcobalamin + 0.0018061 Anteisoheptadecanoyllipoteichoic acid (n=24), linked, unsubstituted + 0.0018061 Anteisoheptadecanoyllipoteichoic acid (n=24), linked, N-acetyl-D-glucosamine + 0.0018061 Anteisoheptadecanoyllipoteichoic acid (n=24), linked, D-alanine substituted + 0.0018061 Anteisoheptadecanoyllipoteichoic acid (n=24), linked, glucose substituted + 0.26756 L-alanine + 0.0079397 S-Adenosyl-L-methionine + 0.1934 L-arginine + 0.14833 L-asparagine + 0.14833 L-aspartate + 41.2914 ATP + 0.0079397 calcium(2+) + 0.0079397 Chloride + 0.0085871 cardiolipin (tetraoctadecanoyl, n-C18:0) + 0.0085871 cardiolipin (14-methyl-hexadecanoyl, anteiso-C17) + 0.0085871 cardiolipin (15-methyl-hexadecanoyl, iso-C17) + 0.0079397 CoA + 0.0079397 Co2+ + 0.026124 CTP + 0.0079397 Cu2+ + 0.056954 L-cysteine + 0.017766 dATP + 0.0091116 dCTP + 0.0091116 dGTP + DNA replication + 0.017766 dTTP + 0.0079397 FAD + 0.0079397 Fe2+ + 0.0079397 Fe3+ + 0.261 L-glutamine + 0.261 L-glutamate + 0.40933 Glycine + 0.0018061 glycerol teichoic acid (n=45), linked, unsubstituted + 0.0018061 glycerol teichoic acid (n=45), linked, D-ala substituted + 0.0018061 glycerol teichoic acid (n=45), linked, glucose substituted + 0.0079397 Reduced glutathione + 0.042403 GTP + 41.257 H+ + 0.081948 L-histidine + 0.0018061 Isoheptadecanoyllipoteichoic acid (n=24), linked, unsubstituted + 0.0018061 Isoheptadecanoyllipoteichoic acid (n=24), linked, N-acetyl-D-glucosamine + 0.0018061 Isoheptadecanoyllipoteichoic acid (n=24), linked, D-alanine substituted + 0.0018061 Isoheptadecanoyllipoteichoic acid (n=24), linked, glucose substituted + 0.27043 L-isoleucine + 0.0079397 potassium + 0.34746 L-leucine + 0.3237 L-lysine + 0.1135 L-methionine + 0.0079397 magnesium + 0.0079397 Mn2+ + 0.0079397 Menaquinone 8 + 0.0079397 NAD+ + 0.0079397 NADP+ + 0.0085871 phosphatidylethanolamine (dioctadecanoyl, n-C18:0) + 0.0085871 Phosphatidylethanolamine (14-methyl-hexadecanoyl, anteiso-C17) + 0.0085871 Phosphatidylethanolamine (15-methyl-hexadecanoyl, iso-C17) + 0.0085871 Phosphatidylglycerol (dioctadecanoyl, n-C18:0) + 0.0085871 Phosphatidylglycerol (14-methyl-hexadecanoyl, anteiso-C17) + 0.0085871 Phosphatidylglycerol (15-methyl-hexadecanoyl, iso-C17) + 0.17619 L-phenylalanine + 0.0079397 Protoheme + 0.16103 L-proline + Protein biosynthesis + 0.0079397 Putrescine + 0.0079397 Pyridoxal 5-phosphate + 0.0079397 Ubiquinone-8 + 0.0079397 Riboflavin + RNA transcription + 0.21675 L-serine + 0.0079397 Siroheme + 0.0079397 sulfate + 0.0079397 Spermidine + 0.0018061 Stearoyllipoteichoic acid (n=24), linked, unsubstituted + 0.0018061 Stearoyllipoteichoic acid (n=24), linked, N-acetyl-D-glucosamine + 0.0018061 Stearoyllipoteichoic acid (n=24), linked, D-alanine substituted + 0.0018061 Stearoyllipoteichoic acid (n=24), linked, glucose substituted + 0.0018061 minor teichoic acid (acetylgalactosamine glucose phosphate, n=30) + 0.001806 teichuronic acid (GlcA + GalNac, 45 repeating unit) + 0.0079397 5,6,7,8-Tetrahydrofolate + 0.0079397 Thiamine diphosphate + 0.18684 L-threonine + 0.054496 L-tryptophan + 0.11104 L-tyrosine + 0.0018061 Undecaprenyl diphosphate + 0.001806 UDP-D-glucuronate + 0.028225 UTP + 0.30772 L-valine + 0.0079397 Zinc => 0.0072242 Peptidoglycan polymer (n-1 subunits) + 41.257 ADP + 0.0079397 apoprotein + Produced biomass + 0.0079397 Cobinamide + 0.0079397 5,6-Dimethylbenzimidazole + 45.354 H2O + 41.2491 phosphate + 0.1849 Diphosphate  (cytosol)

12. Nitrate reductase (Menaquinol-8), EC 1.7.99.4
   2 H+ [cytosol] + Menaquinol 8 [cytosol] + Nitrate [cytosol] => H2O [cytosol] + 2 H+ [extracellular space] + Menaquinone 8 [cytosol] + Nitrite [cytosol]
   Genes: 1157012.3.498_3.peg or 1157012.3.499_4.peg or 1157012.3.500_2.peg or 1157012.3.501_1.peg
   MetaNetX MNXR69545

13. Trimethylamine N-oxide reductase (menaquinol 8), EC 1.6.6.9
   H+ + Menaquinol 8 + Trimethylamine N-oxide => H2O + Menaquinone 8 + trimethylamine  (cytosol)
   MetaNetX MNXR26708

14. NADH dehydrogenase (demethylmenaquinone-8 & 0 protons), EC 1.6.5.3
   2-Demethylmenaquinone 8 + H+ + NADH => 2-Demethylmenaquinol 8 + NAD+  (cytosol)
   Genes: (SWS_RS12645 or SWS_RS12660) or SWS_RS10255
   MetaNetX MNXR26765

15. Trimethylamine N-oxide reductase (demethylmenaquinol 8), EC 1.6.6.9
   2-Demethylmenaquinol 8 + H+ + Trimethylamine N-oxide => 2-Demethylmenaquinone 8 + H2O + trimethylamine  (cytosol)
   MetaNetX MNXR26771

Genes: SWS_RS05245, SWS_RS05235, SWS_RS05225, SWS_RS05240, SWS_RS05230, 1157012.3.1804_10.peg, 1157012.3.1805_9.peg, 1157012.3.1806_11.peg, 1157012.3.1807_12.peg, 1157012.3.1832.peg, 1157012.3.1833.peg, SWS_RS13365, SWS_RS12660, SWS_RS12645, SWS_RS10255, 1157012.3.498_3.peg, 1157012.3.499_4.peg, 1157012.3.500_2.peg, 1157012.3.501_1.peg, 1157012.3.504_49.peg